Glycine, serine, alanine, and threonine metabolism in an organism or community that the file does not name
Subsystem of Brevinema_sp_NWS_MAG_00003_testmultiplegenomes (TheMEMOLab/SalmonMicrobialGenomeAtlas_SMGA), a genome-scale metabolic model of an organism or community that the file does not name. It holds 3 reactions and 3 genes.

1. 3-Phospho-D-glycerateNAD+ 2-oxidoreductase (PGCDr)
   3-Phospho-D-glycerate + Nicotinamide adenine dinucleotide <=> 3-phosphonatooxypyruvate(3-) + proton + Nicotinamide adenine dinucleotide - reduced  (cytosol)
   Genes: Brevinema_sp._NWS_MAG_00003__testmultiplegenomes.RAST.CDS.426

2. Phosphoserine Phosphatase (L-Serine) (PSP_L), EC 3.1.3.3
   Water + O-Phospho-L-serine => hydrogenphosphate + L-serine  (cytosol)
   Genes: Brevinema_sp._NWS_MAG_00003__testmultiplegenomes.RAST.CDS.696

3. Glycine Hydroxymethyltransferase, Reversible (GHMT2r), EC 2.1.2.1
   L-serine + 5,6,7,8-Tetrahydrofolate <=> Glycine + Water + 5,10-Methylenetetrahydrofolate  (cytosol)
   Genes: Brevinema_sp._NWS_MAG_00003__testmultiplegenomes.RAST.CDS.738